SRR9275346.asm1 (Gibbons-Lab/2021_microbiome_course_data): Alternate Carbon Metabolism
Organism: an organism or community that the file does not name
90 reactions and 72 genes.
The model file names no subsystems; reactions are grouped by the subsystem or pathway that their identifiers have in BiGG, VMH, KEGG or MetaCyc, so a group may be only a fragment of its pathway.

reaction | equation | compartment | EC | gene rule | PMID
12PPDt: S-Propane-1,2-diol facilitated transport | (S)-Propane-1,2-diol [extracellular space] <-> (S)-Propane-1,2-diol [cytosol] | several | - | k141_625_20 | -
LCARS: Lacaldehyde reductase (S-propane-1,2-diol forming) | H+ + L-Lactaldehyde + NADH <-> (S)-Propane-1,2-diol + NAD+ | cytosol | 1.1.1.77 | k141_459_19 | -
2DGLCNRy: 2-dehydro-D-gluconate reductase (NADPH) | 2-Dehydro-D-gluconate + H+ + NADPH -> D-Gluconate + NADP+ | cytosol | 1.1.1.215 | - | -
GNK: Gluconokinase | ATP + D-Gluconate -> 6-Phospho-D-gluconate + ADP + H+ | cytosol | 2.7.1.12 | k141_848_221 | -
GNP: Phosphogluconate phosphatase | 6-Phospho-D-gluconate + H2O -> D-Gluconate + Phosphate | cytosol | - | k141_340_26 or k141_711_162 | -
5DGLCNR: 5-dehydro-D-gluconate reductase | 5-Dehydro-D-gluconate + H+ + NADPH -> D-Gluconate + NADP+ | cytosol | 1.1.1.69 | k141_512_34 | -
AAMYLpp: Alpha-amylase (periplasm) | 1,4-alpha-D-glucan -> Maltohexaose | periplasm | - | k141_246_1 or k141_340_55 | -
AB6PGH: Arbutin 6-phosphate glucohydrolase | Arbutin 6-phosphate + H2O -> D-Glucose 6-phosphate + Hydroquinone | cytosol | 3.2.1.86 | k141_129_2 or k141_504_1 or k141_661_51 | -
PGMT: Phosphoglucomutase | D-Glucose 1-phosphate <-> D-Glucose 6-phosphate | cytosol | 5.4.2.2, 5.4.2.5, 5.4.2.8 | k141_340_26 or k141_392_112 or k141_711_162 or k141_777_5 | -
ADNUC: Adenosine hydrolase | Adenosine + H2O -> Adenine + D-Ribose | cytosol | 3.2.2.1, 3.2.2.7, 3.2.2.8 | k141_515_3 or k141_711_505 | -
RBK: Ribokinase | ATP + D-Ribose -> ADP + H+ + Alpha-D-Ribose 5-phosphate | cytosol | 2.7.1.15 | k141_625_13 | -
PPM: Phosphopentomutase | Alpha-D-Ribose 1-phosphate <-> Alpha-D-Ribose 5-phosphate | cytosol | 5.4.2.2, 5.4.2.7 | k141_392_112 or k141_777_5 | -
R5PP: Ribose 5-phosphate phosphatase | H2O + Alpha-D-Ribose 5-phosphate -> Phosphate + D-Ribose | cytosol | - | k141_512_218 or k141_711_162 or k141_711_251 | -
ALCD1: Alcohol dehydrogenase (methanol) | Methanol + NAD+ <-> Formaldehyde + H+ + NADH | cytosol | 1.1.1.244 | k141_459_19 | -
ALCD19: Alcohol dehydrogenase (glycerol) | D-Glyceraldehyde + H+ + NADH <-> Glycerol + NAD+ | cytosol | 1.1.1.21, 1.1.1.72 | k141_392_66 or k141_459_19 | -
ALCD4: Alcohol dehydrogenase (butanol) | Butanol + NAD+ <-> Butanal + H+ + NADH | cytosol | 1.1.1.- | k141_392_66 or k141_459_19 | -
ALDD4: Aldehyde dehydrogenase (butanal, NAD) | Butanal + H2O + NAD+ -> Butyrate (n-C4:0) + 2 H+ + NADH | cytosol | - | - | -
ALLTAMH: Allantoate amidohydrolase | Allantoate + 2 H2O + 2 H+ -> CO2 + 2 Ammonium + (-)-Ureidoglycolate | cytosol | 3.5.3.9 | - | -
AMANK: N-acetyl-D-mannosamine kinase | N-Acetyl-D-mannosamine + ATP -> N-Acetyl-D-mannosamine 6-phosphate + ADP + H+ | cytosol | 2.7.1.60 | k141_512_236 or k141_512_243 or k141_515_5 | -
AMANAPEr: N-acetylmannosamine 6-phosphate epimerase | N-Acetyl-D-mannosamine 6-phosphate <-> N-Acetyl-D-glucosamine 6-phosphate | cytosol | 5.1.3.9 | - | -
AGDC: N-acetylglucosamine-6-phosphate deacetylase | N-Acetyl-D-glucosamine 6-phosphate + H2O -> Acetate + D-Glucosamine 6-phosphate | cytosol | 3.5.1.25 | k141_661_30 | -
ARAI: L-arabinose isomerase | L-Arabinose <-> L-Ribulose | cytosol | 5.3.1.4, 5.3.1.5 | k141_625_76 | -
RBK_L1: L-ribulokinase (L-ribulose) | ATP + L-Ribulose -> ADP + H+ + L-Ribulose 5-phosphate | cytosol | 2.7.1.16 | k141_625_74 | -
RBP4E: L-ribulose-phosphate 4-epimerase | L-Ribulose 5-phosphate <-> D-Xylulose 5-phosphate | cytosol | 5.1.3.4 | k141_625_75 or k141_721_1 | -
BGLA1: 6-phospho-beta-glucosidase | 6-Phospho-beta-D-glucosyl-(1,4)-D-glucose + H2O -> D-Glucose 6-phosphate + D-Glucose | cytosol | - | k141_129_2 or k141_504_1 or k141_661_51 | -
XYLI2: Xylose isomerase | D-Glucose <-> D-Fructose | cytosol | 5.3.1.5 | k141_512_254 | -
HEX7: Hexokinase (D-fructose:ATP) | ATP + D-Fructose -> ADP + D-Fructose 6-phosphate + H+ | cytosol | 2.7.1.1, 2.7.1.4 | k141_625_13 | -
F6PP: D-fructose 6-phosphate phosphatase | D-Fructose 6-phosphate + H2O -> D-Fructose + Phosphate | cytosol | - | k141_512_218 or k141_711_162 or k141_711_251 | -
MAN6PI: Mannose-6-phosphate isomerase | D-Mannose 6-phosphate <-> D-Fructose 6-phosphate | cytosol | 5.3.1.8 | k141_456_60 or k141_456_98 | -
CDGUNPD: 3,5-cyclic-nucleotide phosphodiesterase | Cyclic diguanosine monophosphate + H2O -> 5-Phosphoguanylyl(3->5)guanosine + H+ | cytosol | - | k141_459_20 or k141_512_94 or k141_625_87 | -
CYTDH: Cytidine hydrolase | Cytidine + H2O -> Cytosine + D-Ribose | cytosol | 3.2.2.3, 3.2.2.8 | k141_515_3 or k141_711_505 | -
DKGLCNR1: 2,5-diketo-D-gluconate reductase | 2,5-diketo-D-gluconate + H+ + NADPH -> 2-Dehydro-L-gulonate + NADP+ | cytosol | - | k141_625_85 or k141_711_482 | -
2DGULRGy: 2-Dehydro-L-gulonate reductase to gluconate (NADPH) | 2-Dehydro-L-gulonate + H+ + NADPH -> D-Gluconate + NADP+ | cytosol | - | - | -
DRBK: Deoxyribokinase | ATP + Deoxyribose -> 2-Deoxy-D-ribose 5-phosphate + ADP + H+ | cytosol | 2.7.1.15 | k141_625_13 | -
PPM2: Phosphopentomutase 2 (deoxyribose) | 2-Deoxy-D-ribose 1-phosphate <-> 2-Deoxy-D-ribose 5-phosphate | cytosol | 5.4.2.7 | - | -
F1PP: D-fructose 1-phosphate phosphatase | D-Fructose 1-phosphate + H2O -> D-Fructose + Phosphate | cytosol | - | k141_711_162 or k141_711_251 | -
FCLPA: L-fuculose 1-phosphate aldolase | L-Fuculose 1-phosphate <-> Dihydroxyacetone phosphate + L-Lactaldehyde | cytosol | 4.1.2.17 | k141_625_75 | -
ALKP: Alkaline phosphatase | Dihydroxyacetone phosphate + H2O -> Dihydroxyacetone + Phosphate | cytosol | 3.1.3.1, 3.1.3.2 | k141_340_41 or k141_711_162 | -
DHAPT: Dihydroxyacetone phosphotransferase | Dihydroxyacetone + Phosphoenolpyruvate -> Dihydroxyacetone phosphate + Pyruvate | cytosol | 2.7.1.121 | k141_848_192 | -
G3PD2: Glycerol-3-phosphate dehydrogenase (NADP) | Glycerol 3-phosphate + NADP+ <-> Dihydroxyacetone phosphate + H+ + NADPH | cytosol | 1.1.1.94 | k141_848_211 | -
RMPA: Rhamnulose-1-phosphate aldolase | L-Rhamnulose 1-phosphate <-> Dihydroxyacetone phosphate + L-Lactaldehyde | cytosol | 4.1.2.19 | k141_252_1 | -
FFSD: Beta-fructofuranosidase | H2O + Sucrose 6-phosphate -> D-Fructose + D-Glucose 6-phosphate | cytosol | 3.2.1.26 | k141_711_490 | -
G2PPpp: Glycerol 2-phosphate phosphatase (periplasmic) | Glycerol 2-phosphate + H2O -> Glycerol + Phosphate | periplasm | 3.1.3.19 | k141_340_41 | -
G3PT: Glycerol-3-phosphatase | Glycerol 3-phosphate + H2O -> Glycerol + Phosphate | cytosol | 3.1.3.2, 3.1.3.21 | k141_512_218 | -
GALS3: A-galactosidase (melibiose) | H2O + Melibiose -> D-Galactose + D-Glucose | cytosol | 3.2.1.22 | k141_340_55 or k141_661_8 | -
GALKr: Galactokinase | ATP + D-Galactose <-> ADP + Alpha-D-Galactose 1-phosphate + H+ | cytosol | 2.7.1.6 | k141_777_34 | -
UGLT: UDPglucose--hexose-1-phosphate uridylyltransferase | Alpha-D-Galactose 1-phosphate + UDPglucose <-> D-Glucose 1-phosphate + UDPgalactose | cytosol | 2.7.7.12 | k141_777_35 | -
MLTP1: Maltodextrin phosphorylase (maltopentaose) | Maltopentaose + Phosphate <-> D-Glucose 1-phosphate + Maltotetraose | cytosol | 2.4.1.1 | k141_848_39 | -
MLTP2: Maltodextrin phosphorylase (maltohexaose) | Maltohexaose + Phosphate <-> D-Glucose 1-phosphate + Maltopentaose | cytosol | 2.4.1.1 | k141_848_39 | -
MLTP3: Maltodextrin phosphorylase (maltoheptaose) | Maltoheptaose + Phosphate <-> D-Glucose 1-phosphate + Maltohexaose | cytosol | 2.4.1.1 | k141_848_39 | -
AMALT4: Amylomaltase (maltohexaose) | Maltose + Maltohexaose -> D-Glucose + Maltoheptaose | cytosol | 2.4.1.25 | k141_340_56 or k141_392_58 | -
MLTG5: Maltodextrin glucosidase (maltoheptaose) | H2O + Maltoheptaose -> D-Glucose + Maltohexaose | cytosol | 3.2.1.20 | k141_340_55 or k141_661_3 | -
MLTG4: Maltodextrin glucosidase (maltohexaose) | H2O + Maltohexaose -> D-Glucose + Maltopentaose | cytosol | 3.2.1.20 | k141_340_55 or k141_661_3 | -
AMALT3: Amylomaltase (maltopentaose) | Maltose + Maltopentaose -> D-Glucose + Maltohexaose | cytosol | 2.4.1.25 | k141_340_56 or k141_392_58 | -
MLTG3: Maltodextrin glucosidase (maltopentaose) | H2O + Maltopentaose -> D-Glucose + Maltotetraose | cytosol | 3.2.1.20, 3.2.1.74 | k141_340_55 or k141_661_3 | -
AMALT2: Amylomaltase (maltotetraose) | Maltose + Maltotetraose -> D-Glucose + Maltopentaose | cytosol | 2.4.1.25 | k141_340_56 or k141_392_58 | -
MLTG2: Maltodextrin glucosidase (maltotetraose) | H2O + Maltotetraose -> D-Glucose + Maltotriose | cytosol | - | k141_340_55 or k141_661_3 | -
AMALT1: Amylomaltase (maltotriose) | Maltose + Maltotriose -> D-Glucose + Maltotetraose | cytosol | 2.4.1.25 | k141_340_56 or k141_392_58 | -
MLTG1: Maltodextrin glucosidase (maltotriose) | H2O + Maltotriose -> D-Glucose + Maltose | cytosol | 3.2.1.20 | k141_340_55 or k141_661_28 or k141_661_3 | -
MTI: Maltose trehalose isomerase | Trehalose <-> Maltose | cytosol | 5.4.99.16 | k141_340_55 or k141_340_57 or k141_661_3 | -
UDPG4E: UDPglucose 4-epimerase | UDPglucose <-> UDPgalactose | cytosol | 5.1.3.2 | k141_246_2 or k141_459_31 or k141_570_1 | -
GLTPD: Galactitol-1-phosphate dehydrogenase | Galactitol 1-phosphate + NAD+ <-> H+ + NADH + D-Tagatose 6-phosphate | cytosol | 1.1.1.251 | k141_392_62 | -
GLYCTO4: Glycolate oxidase | 2-Demethylmenaquinone 8 + Glycolate -> 2-Demethylmenaquinol 8 + Glyoxylate | cytosol | - | - | -
HPYRP: 3-phosphohydroxypyruvate phosphatase | 3-Phosphohydroxypyruvate + H2O -> Hydroxypyruvate + Phosphate | cytosol | - | - | -
HPYRRx: Hydroxypyruvate reductase (NADH) | H+ + Hydroxypyruvate + NADH -> (R)-Glycerate + NAD+ | cytosol | 1.1.1.26, 1.1.1.29, 1.1.1.81 | k141_661_49 or k141_711_431 or k141_711_436 | -
HPYRRy: Hydroxypyruvate reductase (NADPH) | H+ + Hydroxypyruvate + NADPH -> (R)-Glycerate + NADP+ | cytosol | 1.1.1.79, 1.1.1.81 | k141_661_49 or k141_711_431 | -
HXCT: Acetyl-CoA:hexanoate-CoA transferase | Acetyl-CoA + Hexanoate (n-C6:0) -> Acetate + Hexanoyl-CoA (n-C6:0CoA) | cytosol | 2.8.3.8 | - | -
INOSTO: Myo-Inositol:oxygen oxidoreductase | Myo-Inositol + O2 <-> D-Glucuronate + H2O + H+ | cytosol | 1.13.99.1 | - | -
LACZ: B-galactosidase | H2O + Lactose -> D-Galactose + D-Glucose | cytosol | 3.2.1.108, 3.2.1.23 | k141_218_33 or k141_218_48 or k141_661_31 or k141_661_36 | -
LACZpp: B-galactosidase | H2O + Lactose -> D-Galactose + D-Glucose | periplasm | 3.2.1.108, 3.2.1.23 | k141_218_41 | -
MALDDH: Malate decarboxylating oxidoreductase (decarboxylating) | D-Malate + NAD+ -> CO2 + NADH + Pyruvate | cytosol | 1.1.1.83 | k141_246_35 | -
MCITD: 2-methylcitrate dehydratase | 2-Methylcitrate -> Cis-2-Methylaconitate + H2O | cytosol | 4.2.1.79 | - | -
MICITDr: 2-methylisocitrate dehydratase | Cis-2-Methylaconitate + H2O <-> Methylisocitrate | cytosol | 4.2.1.99 | k141_711_304 | -
MMCD: Methylmalonyl-CoA decarboxylase | H+ + (S)-Methylmalonyl-CoA -> CO2 + Propanoyl-CoA | cytosol | 4.1.1.41, 4.1.1.9 | k141_392_3 | -
PTA2: Phosphate acetyltransferase | Phosphate + Propanoyl-CoA -> CoA + Propanoyl phosphate | cytosol | 2.3.1.222, 2.3.1.8 | k141_456_127 | -
PPAKr: Propionate kinase | ADP + Propanoyl phosphate <-> ATP + Propionate (n-C3:0) | cytosol | 2.7.2.15 | k141_456_126 | -
OBTFL: 2-Oxobutanoate formate lyase | 2-Oxobutanoate + CoA -> Formate + Propanoyl-CoA | cytosol | 2.3.1.54 | k141_218_29 or k141_711_247 or (k141_711_246 and k141_711_247) | -
PMANM: Phosphomannomutase | D-Mannose 1-phosphate <-> D-Mannose 6-phosphate | cytosol | 5.4.2.8 | k141_246_4 or k141_392_112 or k141_777_5 | -
MN6PP: Mannose 6-phosphate phosphatase | H2O + D-Mannose 6-phosphate -> D-Mannose + Phosphate | cytosol | - | k141_512_218 or k141_711_251 | -
PPDOy: Propane-1,2-diol:NADP+ 1-oxidoreductase | H+ + D-Lactaldehyde + NADPH -> (R)-Propane-1,2-diol + NADP+ | cytosol | 1.1.1 | k141_625_85 or k141_711_482 | -
R5PPpp: Ribose 5-phosphate phosphatase | H2O + Alpha-D-Ribose 5-phosphate -> Phosphate + D-Ribose | periplasm | - | k141_340_41 | -
RMI: L-rhamnose isomerase | L-Rhamnose <-> L-Rhamnulose | cytosol | 5.3.1.14 | - | -
RMK: Rhamnulokinase | ATP + L-Rhamnulose -> ADP + H+ + L-Rhamnulose 1-phosphate | cytosol | 2.7.1.5 | k141_252_1 | -
RU5PP: Ribulose-5-Phosphate Phosphatase | H2O + D-Ribulose 5-phosphate -> Phosphate + D-Ribulose | cytosol | - | k141_711_162 | -
SUCR: Sucrose hydrolyzing enzyme | H2O + Sucrose -> D-Fructose + D-Glucose | cytosol | 2.4.1.10, 2.4.1.4, 2.4.1.9, 3.2.1.10, 3.2.1.20, 3.2.1.26, 3.2.1.48 | k141_661_3 or k141_711_490 | -
TRE6PH: Trehalose-6-phosphate hydrolase | H2O + Alpha,alpha'-Trehalose 6-phosphate -> D-Glucose 6-phosphate + D-Glucose | cytosol | 3.2.1.122, 3.2.1.93 | k141_661_3 | -
UDPGPpp: UDPglucose pyrophosphohydrolase | H2O + UDPglucose -> D-Glucose 1-phosphate + 2 H+ + UMP | periplasm | 3.6.1.45, 3.6.1.8, 3.6.1.9 | - | -
URIH: Uridine hydrolase | H2O + Uridine -> D-Ribose + Uracil | cytosol | 3.2.2.3 | k141_515_3 or k141_711_505 | -
XYLI1: Xylose isomerase | D-Xylose <-> D-Xylulose | cytosol | 5.3.1.5 | k141_512_254 | -
XYLK: Xylulokinase | ATP + D-Xylulose -> ADP + H+ + D-Xylulose 5-phosphate | cytosol | 2.7.1.17 | k141_512_244 or k141_515_4 or k141_625_74 | -

Genes: k141_625_20, k141_512_34, k141_246_1, k141_340_55, k141_129_2, k141_504_1, k141_661_51, k141_515_3, k141_711_505, k141_661_30, k141_459_19, k141_392_66, k141_340_41, k141_711_162, k141_340_56, k141_392_58, k141_512_236, k141_512_243, k141_515_5, k141_625_76, k141_459_20, k141_512_94, k141_625_87, k141_848_192, k141_625_85, k141_711_482, k141_625_13, k141_711_251, k141_512_218, k141_625_75, k141_711_490, k141_848_211, k141_777_34, k141_661_8, k141_392_62, k141_848_221, k141_340_26, k141_661_49, k141_711_431, k141_711_436, k141_218_33, k141_218_48, k141_661_31, k141_661_36, k141_218_41, k141_246_35, k141_456_60, k141_456_98, k141_711_304, k141_661_28, k141_661_3, k141_848_39, k141_392_3, k141_340_57, k141_218_29, k141_711_247, k141_711_246, k141_392_112, k141_777_5, k141_246_4, k141_456_126, k141_456_127, k141_625_74, k141_721_1, k141_252_1, k141_246_2, k141_459_31, k141_570_1, k141_777_35, k141_512_254, k141_512_244, k141_515_4